One subsystem of AGORA2 Streptococcus oralis SK100, a genome-scale metabolic model of Streptococcus oralis SK100, version 2.01: 3 reactions and 4 genes.

1. L-ascorbate 6-phosphate lactonase, EC 3.1.1.-
   L-ascorbate-6-phosphate + H2O → 3-keto-L-gulonate-6-phosphate + H+  (cytosol)
   Genes: HMPREF1114_RS02840

2. galactarate dehydratase, EC 4.2.1.42
   D-Galactarate → 5-Dehydro-4-deoxy-D-glucarate + H2O  (cytosol)
   Genes: WP_000141515.1 or HMPREF1114_RS09240

3. L-Gulono-1,4-lactone lactonohydrolase
   L-gulono-1,4-lactone + H2O ⇌ L-gulonate + H+  (cytosol)
   Genes: WP_000163919.1

Genes: HMPREF1114_RS02840, WP_000141515.1, HMPREF1114_RS09240, WP_000163919.1

Subsystem: Ascorbate and aldarate metabolism